One subsystem of Saldivar2024 - iAS473 - Methylacidiphilum fumariolicum - GEM (zoey-rw/soil_microbe_GEMs), a genome-scale metabolic model of an organism or community that the file does not name: 3 reactions and 3 genes.
The model file names no subsystems; reactions are grouped by the subsystem or pathway that their identifiers have in BiGG, VMH, KEGG or MetaCyc, so a group may be only a fragment of its pathway.

reaction | equation | compartment | EC | gene rule | PMID
DATP:pyruvate 2-O-phosphotransferase | dADP + phosphoenolpyruvate + H+ → dATP + pyruvate | cytosol | 2.7.1.40 | KZZ20_RS00045 or pyk [KZZ20_RS07970] | -
ATP maintenance requirement | ATP + H2O → ADP + H+ + phosphate | cytosol | 3.6.1.15 | ychF [KZZ20_RS05215] | -
DGTP:pyruvate 2-O-phosphotransferase, cytosol | dGDP + phosphoenolpyruvate + H+ → dGTP + pyruvate | cytosol | 2.7.1.40 | KZZ20_RS00045 or pyk [KZZ20_RS07970] | -

Subsystem: Purine metabolism